Fatty acid oxidation in Bacteroides fragilis HMW 616
Subsystem of AGORA2 Bacteroides fragilis HMW 616, a genome-scale metabolic model of Bacteroides fragilis HMW 616, version 2.01. It holds 15 reactions and 15 genes.

1. O-Acylcarnitine acylhydrolase (ACAH)
   Water + O-Acylcarnitine <-> R total + L-Carnitine + proton  (cytosol)
   Genes: WP_005776655.1 or WP_005818732.1

2. Acetyl Coenzyme A Carboxylase (ACCOAC), EC 6.4.1.2
   Acetyl-CoA + ATP + Bicarbonate -> ADP + proton + Malonyl-CoA + hydrogenphosphate  (cytosol)
   Genes: HMPREF1205_RS08840 or HMPREF1205_RS17870
   Rhea 11311; KEGG R00742; MetaNetX MNXR95219

3. Malonyl Coenzyme A-Acp Transacylase (MCOATA), EC 2.3.1.85
   acyl carrier protein + Malonyl-CoA <-> Coenzyme A + Malonyl-[acyl-carrier protein]  (cytosol)
   Genes: HMPREF1205_RS14095 or WP_005820222.1
   MetaNetX MNXR35619

4. Acetyl Coenzyme A Acp Transacylase (ACOATA), EC 2.3.1.38
   acyl carrier protein + Acetyl-CoA <-> Acetyl-ACP + Coenzyme A  (cytosol)
   Genes: HMPREF1205_RS02855 and (HMPREF1205_RS05905 or HMPREF1205_RS10570 or HMPREF1205_RS10575 or HMPREF1205_RS06670 or HMPREF1205_RS10625)
   MetaNetX MNXR35617

5. fatty-acid-CoA thioesterase (hexadecanoate) (FACOAE160), EC 3.1.2.2, 3.1.2.22
   Water + Palmitoyl-CoA (n-C16:0CoA) -> Coenzyme A + proton + Hexadecanoate (n-C16:0)  (cytosol)
   Genes: HMPREF1205_RS06765
   Rhea 16648; KEGG R01274; MetaNetX MNXR99131

6. fatty-acid-CoA thioesterase (octadecanoate) (FACOAE180), EC 3.1.2.2
   Water + Stearoyl-CoA (n-C18:0CoA) -> Coenzyme A + proton + octadecanoate (n-C18:0)  (cytosol)
   Genes: HMPREF1205_RS06765
   Rhea 30142; KEGG R08174; MetaNetX MNXR99133

7. fatty-acid-CoA thioesterase (octadecenoate) (FACOAE181)
   Water + Octadecenoyl-CoA (n-C18:1CoA) -> Coenzyme A + proton + octadecenoate (n-C18:1)  (cytosol)
   Genes: HMPREF1205_RS06765
   MetaNetX MNXR99134

8. Palmitoyl Coenzyme A Hydrolase (HMR_0350), EC 3.1.2.2
   Water + alpha-Linolenoyl-CoA -> Coenzyme A + proton + alpha-linolenate  (cytosol)
   Genes: HMPREF1205_RS06765

9. Palmitoyl Coenzyme A Hydrolase (HMR_0362), EC 3.1.2.2
   Water + timnodonyl coenzyme A -> Coenzyme A + proton + timnodonic acid C20:5, n-3  (cytosol)
   Genes: HMPREF1205_RS06765

10. Palmitoyl Coenzyme A Hydrolase (HMR_0378), EC 3.1.2.2
   cervonyl coenzyme A + Water -> Coenzyme A + cervonic acid, C22:6 n-3 + proton  (cytosol)
   Genes: HMPREF1205_RS06765

11. Palmitoyl Coenzyme A Hydrolase (HMR_0398), EC 3.1.2.2
   Water + linoleic coenzyme A -> Coenzyme A + proton + linoleate  (cytosol)
   Genes: HMPREF1205_RS06765

12. Palmitoyl Coenzyme A Hydrolase (HMR_0402), EC 3.1.2.2
   Water + gamma-linolenoyl-CoA(4-) -> Coenzyme A + proton + gamma-linolenate  (cytosol)
   Genes: HMPREF1205_RS06765

13. Palmitoyl Coenzyme A Hydrolase (HMR_0406), EC 3.1.2.2
   dihomo-gamma-linolenyl coenzyme A + Water -> Coenzyme A + dihomo-gamma-linolenic acid (n-6) + proton  (cytosol)
   Genes: HMPREF1205_RS06765

14. Palmitoyl Coenzyme A Hydrolase (HMR_0410), EC 3.1.2.2
   arachidonoyl-CoA(4-) + Water -> arachidonate + Coenzyme A + proton  (cytosol)
   Genes: HMPREF1205_RS06765

15. Palmitoyl-CoA:retinol O-acyltransferase (PCOAAT)
   O2 + Palmitoyl-CoA (n-C16:0CoA) + All-trans-Retinol -> Retinyl Palmitate + Coenzyme A + Water  (cytosol)
   Genes: WP_005810809.1 or HMPREF1205_RS01740

Genes: WP_005776655.1, WP_005818732.1, HMPREF1205_RS08840, HMPREF1205_RS17870, HMPREF1205_RS02855, HMPREF1205_RS05905, HMPREF1205_RS10570, HMPREF1205_RS10575, HMPREF1205_RS06670, HMPREF1205_RS10625, HMPREF1205_RS06765, HMPREF1205_RS14095, WP_005820222.1, WP_005810809.1, HMPREF1205_RS01740